# De Novo Triacylglycerol Biosynthesis TG(16:1(9Z)/22:1(13Z)/18:1(9Z)) (PW156215)

Organism: Bos taurus
Category: Metabolic
Propagated by homology from PW022280

## Description
A triglyceride (TG, triacylglycerol, TAG, or triacylglyceride) is an ester derived from glycerol and three fatty acids. Triglycerides are the main constituents of body fat in humans and other animals, as well as vegetable fat. They are also present in the blood to enable the bidirectional transference of adipose fat and blood glucose from the liver, and are a major component of human skin oils. (Wikipedia) De novo biosynthesis of triglycerides is also known as the phosphatidic acid pathway, and it is mainly associated with the liver and adipose tissue. All membrane-localized enzymes are coloured dark green in the image. First, dihydroxyacetone phosphate (or glycerone phosphate) from glycolysis is used by the cytosolic enzyme glycerol-3-phosphate dehydrogenase [NAD(+)] to synthesize sn-glycerol 3-phosphate. Second, the mitochondrial outer membrane enzyme glycerol-3-phosphate acyltransferase esterifies an acyl-group to the sn-1 position of sn-glycerol 3-phosphate to form 1-acyl-sn-glycerol 3-phosphate (lysophosphatidic acid or LPA). The next three steps are localized to the endoplasmic reticulum membrane. The enzyme 1-acyl-sn-glycerol-3-phosphate acyltransferase converts LPA into phosphatidic acid (1,2-diacyl-sn-glycerol 3-phosphate) by esterifying an acyl-group to the sn-2 position of the glycerol backbone. Next, magnesium-dependent phosphatidate phosphatase catalyzes the conversion of phosphatidic acid into diacylglycerol. Last, the enzyme diacylglycerol O-acyltransferase synthesizes triacylglycerol from diacylglycerol and a fatty acyl-CoA.

## Reactions among these elements
1. Dihydroxyacetone phosphate + NADH => Glycerol 3-phosphate + NAD; catalysed by Glycerol-3-phosphate dehydrogenase [NAD(+)], cytoplasmic (GPD1)
2. Palmitoleyl-CoA + Glycerol 3-phosphate => Coenzyme A + LysoPA(16:1(9Z)/0:0); catalysed by Glycerol-3-phosphate acyltransferase (GNPAT), glycerol-3-phosphate acyltransferase
3. LysoPA(16:1(9Z)/0:0) + Erucoyl-CoA => Coenzyme A + PA(16:1(9Z)/22:1(13Z)); catalysed by 1-Acyl-sn-glycerol-3-phosphate acyltransferase (AGPAT1)
4. PA(16:1(9Z)/22:1(13Z)) + Water => DG(16:1(9Z)/22:1(13Z)/0:0) + Phosphate; catalysed by Phosphatidate phosphatase
5. DG(16:1(9Z)/22:1(13Z)/0:0) + Oleoyl-CoA => TG(16:1(9Z)/22:1(13Z)/18:1(9Z)) + Coenzyme A; catalysed by Diacylglycerol O-acyltransferase

## Proteins
Glycerol-3-phosphate dehydrogenase [NAD(+)], cytoplasmic (GPD1, Q5EA88)

## Metabolites
Coenzyme A; DG(16:1(9Z)/22:1(13Z)/0:0); Dihydroxyacetone phosphate; Erucoyl-CoA; Glycerol 3-phosphate; Hydrogen Ion; LysoPA(16:1(9Z)/0:0); NAD; NADH; Oleoyl-CoA; PA(16:1(9Z)/22:1(13Z)); Palmitoleyl-CoA; Phosphate; TG(16:1(9Z)/22:1(13Z)/18:1(9Z)); Water